irreversible_cochliobolus_maize_leaf_community (niazchebuet/mazie_CH): Pentose phosphate pathway
Organism: an organism or community that the file does not name
89 reactions and 36 genes.
The model file names no subsystems; reactions are grouped by the subsystem or pathway that their identifiers have in BiGG, VMH, KEGG or MetaCyc, so a group may be only a fragment of its pathway.

- D-Glucono-1,5-lactone 6-phosphate + H2O => 6-Phospho-D-gluconate in the cytosol. 6-Phosphogluconolactonase (EC 3.1.1.31), encoded by 310002.
- NADP+ + 6-Phospho-D-gluconate => NADPH + D-Ribulose 5-phosphate + CO2 in the cytosol. Phosphogluconate dehydrogenase (decarboxylating) (EC 1.1.1.44), encoded by 358171.
- 3-hydroxydecanoyl-CoA + NAD+ => 3-oxodecanoyl-CoA + NADH in the compartment p. 3-hydroxyacyl-CoA dehydrogenase (EC 1.1.1.35), encoded by 227512.
- 3-hydroxyoctadecanoyl-CoA + NAD+ => 3-oxooctadecanoyl-CoA + NADH in the compartment p. 3-hydroxyacyl-CoA dehydrogenase (EC 1.1.1.35), encoded by 227512.
- 3-hydroxybutanoyl-CoA + NAD+ => Acetoacetyl coenzyme A + NADH in the compartment p. 3-hydroxyacyl-CoA dehydrogenase (EC 1.1.1.35), encoded by 227512.
- 3-hydroxyhexadecanoyl-CoA + NAD+ => 3-oxohexadecanoyl-CoA + NADH in the compartment p. 3-hydroxyacyl-CoA dehydrogenase (EC 1.1.1.35), encoded by 227512.
- 3-hydroxydodecanoyl-CoA + NAD+ => 3-oxododecanoyl-CoA + NADH in the compartment p. 3-hydroxyacyl-CoA dehydrogenase (EC 1.1.1.35), encoded by 227512.
- 6-Phospho-D-Gluconate + NADP => D-Ribulose 5-Phosphate + H+ + CO2 + NADPH in the mitochondrion. 6-phospho-D-gluconate NADP+ 2-oxidoreductase (decarboxylating), encoded by GRMZM2G145715 or GRMZM2G127798 or GRMZM2G002656 or GRMZM2G413647 or AC209860.3_FGP004 or GRMZM2G398473 or pgd2 or GRMZM2G431708 or GRMZM2G074454 or GRMZM2G014813 or GRMZM2G440208 or GRMZM2G153984 or GRMZM2G068665 or pdh1 or GRMZM2G006620 or GRMZM5G818186 or GRMZM5G848696.
- 6-Phospho-D-Gluconate + NADP => D-Ribulose 5-Phosphate + H+ + CO2 + NADPH in the nucleus. 6-phospho-D-gluconate NADP+ 2-oxidoreductase (decarboxylating), encoded by GRMZM2G145715 or GRMZM2G127798 or GRMZM2G002656 or GRMZM2G413647 or AC209860.3_FGP004 or GRMZM2G398473 or pgd2 or GRMZM2G431708 or GRMZM2G074454 or GRMZM2G014813 or GRMZM2G440208 or GRMZM2G153984 or GRMZM2G068665 or pdh1 or GRMZM2G006620 or GRMZM5G818186 or GRMZM5G848696.
- NADP + Beta-D-Glucose 6-Phosphate => H+ + NADPH + D-6-P-Glucono-Delta-Lactone in the cytosol. beta-D-Glucose-6-phosphate NADP+ 1-oxoreductase, encoded by GRMZM2G031107.
- Beta-D-Glucose 6-Phosphate + NADP => H+ + NADPH + D-6-P-Glucono-Delta-Lactone in the compartment p. beta-D-Glucose-6-phosphate NADP+ 1-oxoreductase, encoded by GRMZM2G031107.
- H2O + D-6-P-Glucono-Delta-Lactone => 6-Phospho-D-Gluconate in the compartment p. 6-Phospho-D-glucono-1,5-lactone lactonohydrolase, encoded by GRMZM2G136918 or GRMZM2G148769.
- 6-Phospho-D-Gluconate + NADP => H+ + NADPH + CO2 + D-Ribulose 5-Phosphate in the compartment p. 6-phospho-D-gluconate NADP+ 2-oxidoreductase (decarboxylating), encoded by GRMZM2G145715 or GRMZM2G127798 or GRMZM2G002656 or GRMZM2G413647 or AC209860.3_FGP004 or GRMZM2G398473 or pgd2 or GRMZM2G431708 or GRMZM2G074454 or GRMZM2G014813 or GRMZM2G440208 or GRMZM2G153984 or GRMZM2G068665 or pdh1 or GRMZM2G006620 or GRMZM5G818186 or GRMZM5G848696.
- D-Ribulose 5-Phosphate => D-Ribose 5-Phosphate in the compartment p. D-ribose-5-phosphate aldose-ketose-isomerase (rev), encoded by GRMZM2G104070.
- D-Ribose 5-Phosphate + ATP => 5-Phospho-Alpha-D-Ribose 1-Diphosphate + AMP in the compartment p. ATP D-ribose-5-phosphate diphosphotransferase, encoded by GRMZM2G038791.
- ADP + D-Ribose 5-Phosphate => D-Ribose + ATP in the compartment p. ATP D-ribose 5-phosphotransferase (rev), encoded by GRMZM2G007630.
- D-Ribose + ATP => ADP + D-Ribose 5-Phosphate in the compartment p. ATP D-ribose 5-phosphotransferase (fwd), encoded by GRMZM2G007630.
- D-Ribose 5-Phosphate => D-Ribulose 5-Phosphate in the compartment p. D-ribose-5-phosphate aldose-ketose-isomerase (fwd), encoded by GRMZM2G104070.
- D-Ribulose 5-Phosphate => D-Xylulose 5-Phosphate in the compartment p. D-Ribulose-5-phosphate 3-epimerase (fwd), encoded by GRMZM2G026807.
- Orthophosphate + D-Xylulose 5-Phosphate => H2O + Acetyl Phosphate + D-Glyceraldehyde 3-Phosphate in the compartment p. D-Xylulose 5-phosphate D-glyceraldehyde-3-phosphate-lyase (adding phosphate  acetyl-phosphate-forming), encoded by NP_001146679.
- D-Sedoheptulose-7-P + D-Glyceraldehyde 3-Phosphate => D-Ribose 5-Phosphate + D-Xylulose 5-Phosphate in the compartment p. Sedoheptulose-7-phosphate D-glyceraldehyde-3-phosphate glycolaldehyde transferase (fwd), encoded by GRMZM2G033208.
- D-Ribose 5-Phosphate => Alpha-D-Ribose 1-Phosphate in the compartment p. D-Ribose 1,5-phosphomutase (rev), no gene assigned.
- Alpha-D-Ribose 1-Phosphate => D-Ribose 5-Phosphate in the compartment p. D-Ribose 1,5-phosphomutase (fwd), no gene assigned.
- D-Ribose 5-Phosphate + D-Xylulose 5-Phosphate => D-Sedoheptulose-7-P + D-Glyceraldehyde 3-Phosphate in the compartment p. Sedoheptulose-7-phosphate D-glyceraldehyde-3-phosphate glycolaldehyde transferase (rev), encoded by GRMZM2G033208.
- D-Glyceraldehyde 3-Phosphate + D-Sedoheptulose-7-P => D-Fructose 6-Phosphate + D-Erythrose 4-Phosphate in the compartment p. sedoheptulose-7-phosphate D-glyceraldehyde-3-phosphate glyceronetransferase (fwd), encoded by GRMZM2G052989 or GRMZM2G134256 or GRMZM2G139550 or GRMZM2G134256 or GRMZM5G828312 or GRMZM2G139550 or GRMZM5G828312.
- D-Fructose 6-Phosphate + D-Erythrose 4-Phosphate => D-Glyceraldehyde 3-Phosphate + D-Sedoheptulose-7-P in the compartment p. sedoheptulose-7-phosphate D-glyceraldehyde-3-phosphate glyceronetransferase (rev), encoded by GRMZM2G052989 or GRMZM2G134256 or GRMZM2G139550 or GRMZM2G134256 or GRMZM5G828312 or GRMZM2G139550 or GRMZM5G828312.
- Alpha-D-Ribose 1-Phosphate => D-Ribose 1,5-Bisphosphate in the compartment p. Ribose 1-phosphokinase (fwd), no gene assigned.
- D-Ribose 1,5-Bisphosphate => Alpha-D-Ribose 1-Phosphate in the compartment p. Ribose 1-phosphokinase (rev), no gene assigned.
- D-Xylulose 5-Phosphate => D-Ribulose 5-Phosphate in the compartment p. D-Ribulose-5-phosphate 3-epimerase (rev), encoded by GRMZM2G026807.
- NADP + Beta-D-Glucose 6-Phosphate => H+ + NADPH + D-6-P-Glucono-Delta-Lactone in the d. beta-D-Glucose-6-phosphate NADP+ 1-oxoreductase, encoded by GRMZM2G031107.
- Beta-D-Glucose 6-Phosphate + NADP => H+ + NADPH + D-6-P-Glucono-Delta-Lactone in the q. beta-D-Glucose-6-phosphate NADP+ 1-oxoreductase, encoded by GRMZM2G031107.
- H2O + D-6-P-Glucono-Delta-Lactone => 6-Phospho-D-Gluconate in the q. 6-Phospho-D-glucono-1,5-lactone lactonohydrolase, encoded by GRMZM2G136918 or GRMZM2G148769.
- NADP + 6-Phospho-D-Gluconate => CO2 + H+ + NADPH + D-Ribulose 5-Phosphate in the q. 6-phospho-D-gluconate NADP+ 2-oxidoreductase (decarboxylating), encoded by GRMZM2G145715 or GRMZM2G127798 or GRMZM2G002656 or GRMZM2G413647 or AC209860.3_FGP004 or GRMZM2G398473 or pgd2 or GRMZM2G431708 or GRMZM2G074454 or GRMZM2G014813 or GRMZM2G440208 or GRMZM2G153984 or GRMZM2G068665 or pdh1 or GRMZM2G006620 or GRMZM5G818186 or GRMZM5G848696.
- D-Ribulose 5-Phosphate => D-Ribose 5-Phosphate in the q. D-ribose-5-phosphate aldose-ketose-isomerase (rev), encoded by GRMZM2G104070.
- D-Ribose 5-Phosphate + ATP => AMP + 5-Phospho-Alpha-D-Ribose 1-Diphosphate in the q. ATP D-ribose-5-phosphate diphosphotransferase, encoded by GRMZM2G038791.
- ADP + D-Ribose 5-Phosphate => D-Ribose + ATP in the q. ATP D-ribose 5-phosphotransferase (rev), encoded by GRMZM2G007630.
- D-Ribose + ATP => ADP + D-Ribose 5-Phosphate in the q. ATP D-ribose 5-phosphotransferase (fwd), encoded by GRMZM2G007630.
- D-Ribose 5-Phosphate => D-Ribulose 5-Phosphate in the q. D-ribose-5-phosphate aldose-ketose-isomerase (fwd), encoded by GRMZM2G104070.
- D-Ribulose 5-Phosphate => D-Xylulose 5-Phosphate in the q. D-Ribulose-5-phosphate 3-epimerase (fwd), encoded by GRMZM2G026807.
- Orthophosphate + D-Xylulose 5-Phosphate => H2O + Acetyl Phosphate + D-Glyceraldehyde 3-Phosphate in the q. D-Xylulose 5-phosphate D-glyceraldehyde-3-phosphate-lyase (adding phosphate  acetyl-phosphate-forming), encoded by NP_001146679.
- D-Sedoheptulose-7-P + D-Glyceraldehyde 3-Phosphate => D-Ribose 5-Phosphate + D-Xylulose 5-Phosphate in the q. Sedoheptulose-7-phosphate D-glyceraldehyde-3-phosphate glycolaldehyde transferase (fwd), encoded by GRMZM2G033208.
- D-Ribose 5-Phosphate => Alpha-D-Ribose 1-Phosphate in the q. D-Ribose 1,5-phosphomutase (rev), no gene assigned.
- Alpha-D-Ribose 1-Phosphate => D-Ribose 5-Phosphate in the q. D-Ribose 1,5-phosphomutase (fwd), no gene assigned.
- D-Ribose 5-Phosphate + D-Xylulose 5-Phosphate => D-Sedoheptulose-7-P + D-Glyceraldehyde 3-Phosphate in the q. Sedoheptulose-7-phosphate D-glyceraldehyde-3-phosphate glycolaldehyde transferase (rev), encoded by GRMZM2G033208.
- D-Glyceraldehyde 3-Phosphate + D-Sedoheptulose-7-P => D-Fructose 6-Phosphate + D-Erythrose 4-Phosphate in the q. sedoheptulose-7-phosphate D-glyceraldehyde-3-phosphate glyceronetransferase (fwd), encoded by GRMZM2G052989 or GRMZM2G134256 or GRMZM2G139550 or GRMZM2G134256 or GRMZM5G828312 or GRMZM2G139550 or GRMZM5G828312.
- D-Fructose 6-Phosphate + D-Erythrose 4-Phosphate => D-Glyceraldehyde 3-Phosphate + D-Sedoheptulose-7-P in the q. sedoheptulose-7-phosphate D-glyceraldehyde-3-phosphate glyceronetransferase (rev), encoded by GRMZM2G052989 or GRMZM2G134256 or GRMZM2G139550 or GRMZM2G134256 or GRMZM5G828312 or GRMZM2G139550 or GRMZM5G828312.
- Alpha-D-Ribose 1-Phosphate => D-Ribose 1,5-Bisphosphate in the q. Ribose 1-phosphokinase (fwd), no gene assigned.
- D-Ribose 1,5-Bisphosphate => Alpha-D-Ribose 1-Phosphate in the q. Ribose 1-phosphokinase (rev), no gene assigned.
- D-Xylulose 5-Phosphate => D-Ribulose 5-Phosphate in the q. D-Ribulose-5-phosphate 3-epimerase (rev), encoded by GRMZM2G026807.
- D-Glucono-1,5-Lactone + Donor-H2 => Alpha-Glucose + Acceptor in the compartment p. D-glucose acceptor 1-oxidoreductase, encoded by GRMZM2G434500.
- ATP + D-Ribose 5-Phosphate => AMP + 5-Phospho-Alpha-D-Ribose 1-Diphosphate in the d. ATP D-ribose-5-phosphate diphosphotransferase, encoded by GRMZM2G038791.
- H2O + D-Glucono-1,5-Lactone => D-Gluconic Acid in the cytosol. D-Glucono-1,5-lactone lactonohydrolase, no gene assigned.
- ATP + D-Gluconic Acid => ADP + 6-Phospho-D-Gluconate in the cytosol. ATP D-Gluconate 6-phosphotransferase, encoded by GRMZM2G300258.
- 6-Phospho-D-Gluconate + NADP => D-Ribulose 5-Phosphate + CO2 + H+ + NADPH in the cytosol. 6-phospho-D-gluconate NADP+ 2-oxidoreductase (decarboxylating), encoded by GRMZM2G145715 or GRMZM2G127798 or GRMZM2G002656 or GRMZM2G413647 or AC209860.3_FGP004 or GRMZM2G398473 or pgd2 or GRMZM2G431708 or GRMZM2G074454 or GRMZM2G014813 or GRMZM2G440208 or GRMZM2G153984 or GRMZM2G068665 or pdh1 or GRMZM2G006620 or GRMZM5G818186 or GRMZM5G848696.
- D-Ribulose 5-Phosphate => D-Ribose 5-Phosphate in the cytosol. D-ribose-5-phosphate aldose-ketose-isomerase (rev), encoded by GRMZM2G104070.
- D-Ribose 5-Phosphate => D-Ribulose 5-Phosphate in the cytosol. D-ribose-5-phosphate aldose-ketose-isomerase (fwd), encoded by GRMZM2G104070.
- D-Ribulose 5-Phosphate => D-Xylulose 5-Phosphate in the cytosol. D-Ribulose-5-phosphate 3-epimerase (fwd), encoded by GRMZM2G026807.
- Orthophosphate + D-Xylulose 5-Phosphate => H2O + Acetyl Phosphate + D-Glyceraldehyde 3-Phosphate in the cytosol. D-Xylulose 5-phosphate D-glyceraldehyde-3-phosphate-lyase (adding phosphate  acetyl-phosphate-forming), encoded by NP_001146679.
- D-Sedoheptulose-7-P + D-Glyceraldehyde 3-Phosphate => D-Ribose 5-Phosphate + D-Xylulose 5-Phosphate in the cytosol. Sedoheptulose-7-phosphate D-glyceraldehyde-3-phosphate glycolaldehyde transferase (fwd), encoded by GRMZM2G033208.
- D-Ribose 5-Phosphate + D-Xylulose 5-Phosphate => D-Sedoheptulose-7-P + D-Glyceraldehyde 3-Phosphate in the cytosol. Sedoheptulose-7-phosphate D-glyceraldehyde-3-phosphate glycolaldehyde transferase (rev), encoded by GRMZM2G033208.
- D-Xylulose 5-Phosphate => D-Ribulose 5-Phosphate in the cytosol. D-Ribulose-5-phosphate 3-epimerase (rev), encoded by GRMZM2G026807.
- H2O + D-Glucono-1,5-Lactone => D-Gluconic Acid in the d. D-Glucono-1,5-lactone lactonohydrolase, no gene assigned.
- ATP + D-Gluconic Acid => ADP + 6-Phospho-D-Gluconate in the d. ATP D-Gluconate 6-phosphotransferase, encoded by GRMZM2G300258.
- 6-Phospho-D-Gluconate + NADP => D-Ribulose 5-Phosphate + CO2 + H+ + NADPH in the d. 6-phospho-D-gluconate NADP+ 2-oxidoreductase (decarboxylating), encoded by GRMZM2G145715 or GRMZM2G127798 or GRMZM2G002656 or GRMZM2G413647 or AC209860.3_FGP004 or GRMZM2G398473 or pgd2 or GRMZM2G431708 or GRMZM2G074454 or GRMZM2G014813 or GRMZM2G440208 or GRMZM2G153984 or GRMZM2G068665 or pdh1 or GRMZM2G006620 or GRMZM5G818186 or GRMZM5G848696.
- D-Ribulose 5-Phosphate => D-Ribose 5-Phosphate in the d. D-ribose-5-phosphate aldose-ketose-isomerase (rev), encoded by GRMZM2G104070.
- D-Ribose 5-Phosphate => D-Ribulose 5-Phosphate in the d. D-ribose-5-phosphate aldose-ketose-isomerase (fwd), encoded by GRMZM2G104070.
- D-Ribulose 5-Phosphate => D-Xylulose 5-Phosphate in the d. D-Ribulose-5-phosphate 3-epimerase (fwd), encoded by GRMZM2G026807.
- Orthophosphate + D-Xylulose 5-Phosphate => H2O + Acetyl Phosphate + D-Glyceraldehyde 3-Phosphate in the d. D-Xylulose 5-phosphate D-glyceraldehyde-3-phosphate-lyase (adding phosphate  acetyl-phosphate-forming), encoded by NP_001146679.
- D-Sedoheptulose-7-P + D-Glyceraldehyde 3-Phosphate => D-Ribose 5-Phosphate + D-Xylulose 5-Phosphate in the d. Sedoheptulose-7-phosphate D-glyceraldehyde-3-phosphate glycolaldehyde transferase (fwd), encoded by GRMZM2G033208.
- D-Ribose 5-Phosphate + D-Xylulose 5-Phosphate => D-Sedoheptulose-7-P + D-Glyceraldehyde 3-Phosphate in the d. Sedoheptulose-7-phosphate D-glyceraldehyde-3-phosphate glycolaldehyde transferase (rev), encoded by GRMZM2G033208.
- D-Xylulose 5-Phosphate => D-Ribulose 5-Phosphate in the d. D-Ribulose-5-phosphate 3-epimerase (rev), encoded by GRMZM2G026807.
- Alpha-Glucose + Acceptor => D-Glucono-1,5-Lactone + Donor-H2 in the cytosol. D-glucose acceptor 1-oxidoreductase (fwd), encoded by GRMZM2G434500.
- D-Glucono-1,5-Lactone + Donor-H2 => Alpha-Glucose + Acceptor in the cytosol. D-glucose acceptor 1-oxidoreductase (rev), encoded by GRMZM2G434500.
- Alpha-Glucose + Acceptor => D-Glucono-1,5-Lactone + Donor-H2 in the d. D-glucose acceptor 1-oxidoreductase (fwd), encoded by GRMZM2G434500.
- D-Glucono-1,5-Lactone + Donor-H2 => Alpha-Glucose + Acceptor in the d. D-glucose acceptor 1-oxidoreductase (rev), encoded by GRMZM2G434500.
- Alpha-Glucose + Acceptor => D-Glucono-1,5-Lactone + Donor-H2 in the q. D-glucose acceptor 1-oxidoreductase (fwd), encoded by GRMZM2G434500.
- D-Glucono-1,5-Lactone + Donor-H2 => Alpha-Glucose + Acceptor in the q. D-glucose acceptor 1-oxidoreductase (rev), encoded by GRMZM2G434500.
- NADH + H+ + D-Glucono-1,5-Lactone => NAD + Beta-D-Glucose in the q. beta-D-Glucose NAD+ 1-oxoreductase (rev), encoded by GRMZM2G177077.
- NAD + Beta-D-Glucose => NADH + H+ + D-Glucono-1,5-Lactone in the q. beta-D-Glucose NAD+ 1-oxoreductase (fwd), encoded by GRMZM2G177077.
- NAD + Beta-D-Glucose => H+ + NADH + D-Glucono-1,5-Lactone in the compartment p. beta-D-Glucose NAD+ 1-oxoreductase (fwd), encoded by GRMZM2G177077.
- H+ + NADH + D-Glucono-1,5-Lactone => NAD + Beta-D-Glucose in the compartment p. beta-D-Glucose NAD+ 1-oxoreductase (rev), encoded by GRMZM2G177077.
- 2-Deoxy-D-Ribose 1-Phosphate => 2-Deoxy-D-Ribose 5-Phosphate in the compartment p. 2-deoxy-D-ribose 1-phosphate 1,5-phosphomutase (fwd), no gene assigned.
- 2-Deoxy-D-Ribose 5-Phosphate => 2-Deoxy-D-Ribose 1-Phosphate in the compartment p. 2-deoxy-D-ribose 1-phosphate 1,5-phosphomutase (rev), no gene assigned.
- ADP + 2-Deoxy-D-Ribose 5-Phosphate => Deoxyribose + ATP in the compartment p. (fwd), encoded by GRMZM2G007630.
- Deoxyribose + ATP => ADP + 2-Deoxy-D-Ribose 5-Phosphate in the compartment p. (rev), encoded by GRMZM2G007630.
- 2-Deoxy-D-Ribose 1-Phosphate => 2-Deoxy-D-Ribose 5-Phosphate in the q. 2-deoxy-D-ribose 1-phosphate 1,5-phosphomutase (fwd), no gene assigned.
- 2-Deoxy-D-Ribose 5-Phosphate => 2-Deoxy-D-Ribose 1-Phosphate in the q. 2-deoxy-D-ribose 1-phosphate 1,5-phosphomutase (rev), no gene assigned.
- ADP + 2-Deoxy-D-Ribose 5-Phosphate => Deoxyribose + ATP in the q. (fwd), encoded by GRMZM2G007630.
- Deoxyribose + ATP => ADP + 2-Deoxy-D-Ribose 5-Phosphate in the q. (rev), encoded by GRMZM2G007630.